Biosynthesis of type II polyketide backbone - Actinoplanes sp. NBRC 14428
KEGG pathway actr01056
Organism: Actinoplanes sp. NBRC 14428 (Prokaryotes > Bacteria > Actinomycetota > Actinoplanes)
Derived from the reference map by orthology, which does not show that the pathway is active here.
Class: Metabolism > Metabolism of terpenoids and polyketides

Reactions
Malonyl-CoA => 3,5,7,9,11,13,15-Heptaoxo-hexadecanoyl-[acp]. 8 Malonyl-CoA + Acyl-carrier protein <=> 3,5,7,9,11,13,15-Heptaoxo-hexadecanoyl-[acp] + 8 CO2 + 8 CoA (R09258, EC 2.3.1.-). Catalysed by minimal PKS ketosynthase (KS/KS alpha): fabF_2 (Asp14428_76450); minimal PKS chain-length factor (CLF/KS beta): fabF_3 (Asp14428_76460).
3,5,7,9,11,13,15-Heptaoxo-hexadecanoyl-[acp] <=> 7,9,12-Octaketide intermediate 1 (R09259). Catalysed by minimal PKS ketosynthase (KS/KS alpha): fabF_2; minimal PKS chain-length factor (CLF/KS beta): fabF_3.
Malonamoyl-[acyl-carrier protein] + Malonyl-CoA => 18-Carbamoyl-3,5,7,9,11,13,15,17-octaoxooctadecanoyl-[acp]. Malonamoyl-[acyl-carrier protein] + 8 Malonyl-CoA <=> 18-Carbamoyl-3,5,7,9,11,13,15,17-octaoxooctadecanoyl-[acp] + 8 CO2 + 8 CoA (R11516, EC 2.3.1.260). Catalysed by minimal PKS ketosynthase (KS/KS alpha): fabF_2; minimal PKS chain-length factor (CLF/KS beta): fabF_3.
Malonyl-CoA => 3,5,7,9,11,13,15,17,19-Nonaoxo-eicosanoyl-[acp]. 10 Malonyl-CoA + Acyl-carrier protein <=> 3,5,7,9,11,13,15,17,19-Nonaoxo-eicosanoyl-[acp] + 10 CO2 + 10 CoA (R06643, EC 2.3.1.235, 2.3.1.-). Catalysed by minimal PKS ketosynthase (KS/KS alpha): fabF_2; minimal PKS chain-length factor (CLF/KS beta): fabF_3.
Acetyl-CoA + Malonyl-CoA => 3,5,7,9,11,13,15-Heptaoxo-hexadecanoyl-[acp]. Acetyl-CoA + 7 Malonyl-CoA + Acyl-carrier protein <=> 3,5,7,9,11,13,15-Heptaoxo-hexadecanoyl-[acp] + 7 CO2 + 7 CoA (R06635, EC 2.3.1.-). Catalysed by minimal PKS ketosynthase (KS/KS alpha): fabF_2; minimal PKS chain-length factor (CLF/KS beta): fabF_3.
Butanoyl-CoA + Malonyl-CoA => 3,5,7,9,11,13,15-Heptaoxo-octadecanoyl-[acp]. Butanoyl-CoA + 7 Malonyl-CoA + Acyl-carrier protein <=> 3,5,7,9,11,13,15-Heptaoxo-octadecanoyl-[acp] + 7 CO2 + 7 CoA (R06637, EC 2.3.1.-). Catalysed by minimal PKS ketosynthase (KS/KS alpha): fabF_2; minimal PKS chain-length factor (CLF/KS beta): fabF_3.
Malonyl-CoA + Propanoyl-CoA => 3,5,7,9,11,13,15,17,19-Nonaoxo-henicosanoyl-[acp]. Propanoyl-CoA + 9 Malonyl-CoA + Acyl-carrier protein <=> 3,5,7,9,11,13,15,17,19-Nonaoxo-henicosanoyl-[acp] + 9 CO2 + 9 CoA (R06644, EC 2.3.1.-). Catalysed by minimal PKS ketosynthase (KS/KS alpha): fabF_2; minimal PKS chain-length factor (CLF/KS beta): fabF_3.
Butanoyl-CoA + Malonyl-CoA => 3,5,7,9,11,13,15,17,19-Nonaoxo-docosanoyl-[acp]. Butanoyl-CoA + 9 Malonyl-CoA + Acyl-carrier protein <=> 3,5,7,9,11,13,15,17,19-Nonaoxo-docosanoyl-[acp] + 9 CO2 + 9 CoA (R06645, EC 2.3.1.-). Catalysed by minimal PKS ketosynthase (KS/KS alpha): fabF_2; minimal PKS chain-length factor (CLF/KS beta): fabF_3.
